AGORA2 Salmonella enterica subsp enterica serovar Enteritidis str 13 1: Others
Organism: Salmonella enterica subsp enterica serovar Enteritidis str 13 1
7 reactions and 9 genes.

1. Carnityl-CoA dehydratse (CRNCDH), EC 4.2.1.149
   L-Carnitinyl-CoA ⇌ crotonobetainyl-CoA + H2O  (cytosol)
   Genes: SEE13_RS44545 or WP_000004387.1
   MetaNetX MNXR20191

2. 2,3-dihydroxybenzoate adenylate synthase (DHBS), EC 2.7.7.58
   2,3-Dihydroxybenzoate + ATP + H+ → (2,3-Dihydroxybenzoyl)adenylate + Diphosphate  (cytosol)
   Genes: SEE13_RS24945
   MetaNetX MNXR1543

3. Malonate decarboxylase (MALDC), EC 4.1.1.89
   Malonate + H+ → Acetate + CO2  (cytosol)
   Genes: unknown genes and WP_000679050.1 and unknown genes
   MetaNetX MNXR8903

4. Protein arginine iminohydrolase (PARGIH)
   L-Arginyl-Protein + H2O + H+ ⇌ Ammonium + Protein L-citrulline  (cytosol)
   Genes: SEE13_RS25300

5. NADPH protein-disulfide oxidoreductase (PRODTHLOX)
   NADP+ + Protein dithiol ⇌ H+ + NADPH + Protein disulfide  (cytosol)
   Genes: SEE13_RS36880
   MetaNetX MNXR7442

6. Tricarballylate oxidase (TCBO)
   Ubiquinone-8 + Tricarballylate → cis-Aconitate + Ubiquinol-8  (cytosol)
   Genes: SEE13_RS24470 and SEE13_RS24475
   MetaNetX MNXR80843

7. Peptide-methionine thioredoxin-disulfide S-oxidoreductase (TRDOXOX)
   H2O + Peptide-L-methionine + Oxidized thioredoxin ⇌ Peptide-L-methionine (R)-S-oxide + Reduced thioredoxin  (cytosol)
   Genes: SEE13_RS45380
   MetaNetX MNXR85179